AGORA2 Escherichia coli 2726950: Fatty acid synthesis
Organism: Escherichia coli 2726950
132 reactions and 14 genes.

1. 2-methylpropionyl-ACPmalonyl-[acyl-carrier-protein] C-acyltransferase (decarboxylating), EC 2.3.1.41
   2-methylpropionyl-ACP,isobutyryl-ACP + H+ + Malonyl-[acyl-carrier protein] → 4-methyl-3-oxo-pentanoyl-ACP + acyl carrier protein + CO2  (cytosol)
   Genes: EC2726950_RS07330 and EC2726950_RS07350
   MetaNetX MNXR47568

2. 4-methyl-3-oxo-pentanoyl-ACPNADP+ oxidoreductase, EC 1.1.1.100
   4-methyl-3-oxo-pentanoyl-ACP + H+ + NADPH ⇌ 4-methyl-3-hydroxy-pentanoyl-ACP + NADP+  (cytosol)
   Genes: EC2726950_RS24545 or EC2726950_RS07340
   MetaNetX MNXR27684

3. 3-methylbutanoyl-ACPmalonyl-[acyl-carrier-protein] C-acyltransferase (decarboxylating), EC 2.3.1.41
   3-methylbutanoyl-ACP,isovaleryl-ACP + H+ + Malonyl-[acyl-carrier protein] → 5-methyl-3-oxo-hexanoyl-ACP + acyl carrier protein + CO2  (cytosol)
   Genes: EC2726950_RS07330 and EC2726950_RS07350
   MetaNetX MNXR47561

4. 5-methyl-3-oxo-hexanoyl-ACPNADP+ oxidoreductase, EC 1.1.1.100
   5-methyl-3-oxo-hexanoyl-ACP + H+ + NADPH ⇌ 5-methyl-3-hydroxy-hexanoyl-ACP + NADP+  (cytosol)
   Genes: EC2726950_RS24545 or EC2726950_RS07340
   MetaNetX MNXR27659

5. 5-methyl-3-hydroxy-hexanoyl-ACP hydro-lyase, EC 4.2.1.59
   5-methyl-3-hydroxy-hexanoyl-ACP → 5-methyl-trans-hex-2-enoyl-ACP + H2O  (cytosol)
   MetaNetX MNXR27660

6. 5-methyl-trans-hex-2-enoyl-ACPNAD+ oxidoreductase (A-specific), EC 1.3.1.9
   5-methyl-trans-hex-2-enoyl-ACP + H+ + NADH → 5-methyl-hexanoyl-ACP + NAD+  (cytosol)
   Genes: EC2726950_RS08625
   MetaNetX MNXR27713

7. 5-methyl-hexanoyl-ACPmalonyl-[acyl-carrier-protein] C-acyltransferase (decarboxylating), EC 2.3.1.41
   5-methyl-hexanoyl-ACP + H+ + Malonyl-[acyl-carrier protein] → 7-methyl-3-oxo-octanoyl-ACP + acyl carrier protein + CO2  (cytosol)
   Genes: EC2726950_RS07330 and EC2726950_RS07350
   MetaNetX MNXR47562

8. 7-methyl-3-oxo-octanoyl-ACPNADP+ oxidoreductase, EC 1.1.1.100
   7-methyl-3-oxo-octanoyl-ACP + H+ + NADPH ⇌ 7-methyl-3-hydroxy-octanoyl-ACP + NADP+  (cytosol)
   Genes: EC2726950_RS24545 or EC2726950_RS07340
   MetaNetX MNXR27663

9. 7-methyl-3-hydroxy-octanoyl-ACP hydro-lyase, EC 4.2.1.59
   7-methyl-3-hydroxy-octanoyl-ACP → 7-methyl-trans-oct-2-enoyl-ACP + H2O  (cytosol)
   MetaNetX MNXR27664

10. 7-methyl-trans-oct-2-enoyl-ACPNAD+ oxidoreductase (A-specific), EC 1.3.1.9
   7-methyl-trans-oct-2-enoyl-ACP + H+ + NADH → 7-methyl-octanoyl-ACP + NAD+  (cytosol)
   Genes: EC2726950_RS08625
   MetaNetX MNXR27714

11. 7-methyl-octanoyl-ACPmalonyl-[acyl-carrier-protein] C-acyltransferase (decarboxylating), EC 2.3.1.41
   7-methyl-octanoyl-ACP + H+ + Malonyl-[acyl-carrier protein] → 9-methyl-3-oxo-decanoyl-ACP + acyl carrier protein + CO2  (cytosol)
   Genes: EC2726950_RS07330 and EC2726950_RS07350
   MetaNetX MNXR47563

12. 9-methyl-3-oxo-decanoyl-ACPNADP+ oxidoreductase, EC 1.1.1.100
   9-methyl-3-oxo-decanoyl-ACP + H+ + NADPH ⇌ 9-methyl-3-hydroxy-decanoyl-ACP + NADP+  (cytosol)
   Genes: EC2726950_RS07340 or EC2726950_RS24545
   MetaNetX MNXR27667

13. 9-methyl-3-hydroxy-decanoyl-ACP hydro-lyase, EC 4.2.1.59
   9-methyl-3-hydroxy-decanoyl-ACP → 9-methyl-trans-dec-2-enoyl-ACP + H2O  (cytosol)
   MetaNetX MNXR27668

14. 9-methyl-trans-dec-2-enoyl-ACPNAD+ oxidoreductase (A-specific), EC 1.3.1.9
   9-methyl-trans-dec-2-enoyl-ACP + H+ + NADH → 9-methyl-decanoyl-ACP + NAD+  (cytosol)
   Genes: EC2726950_RS08625
   MetaNetX MNXR27715

15. 9-methyl-decanoyl-ACPmalonyl-[acyl-carrier-protein] C-acyltransferase (decarboxylating), EC 2.3.1.41
   9-methyl-decanoyl-ACP + H+ + Malonyl-[acyl-carrier protein] → 11-methyl-3-oxo-dodecanoyl-ACP + acyl carrier protein + CO2  (cytosol)
   Genes: EC2726950_RS07350 and EC2726950_RS07330
   MetaNetX MNXR47564

16. 11-methyl-3-oxo-dodecanoyl-ACPNADP+ oxidoreductase, EC 1.1.1.100
   11-methyl-3-oxo-dodecanoyl-ACP + H+ + NADPH ⇌ 11-methyl-3-hydroxy-dodecanoyl-ACP + NADP+  (cytosol)
   Genes: EC2726950_RS24545 or EC2726950_RS07340
   MetaNetX MNXR27671

17. 11-methyl-3-hydroxy-dodecanoyl-ACP hydro-lyase, EC 4.2.1.59
   11-methyl-3-hydroxy-dodecanoyl-ACP → 11-methyl-trans-dodec-2-enoyl-ACP + H2O  (cytosol)
   MetaNetX MNXR27672

18. 11-methyl-trans-dodec-2-enoyl-ACPNAD+ oxidoreductase (A-specific), EC 1.3.1.9
   11-methyl-trans-dodec-2-enoyl-ACP + H+ + NADH → 11-methyl-dodecanoyl-ACP + NAD+  (cytosol)
   Genes: EC2726950_RS08625
   MetaNetX MNXR27716

19. 11-methyl-dodecanoyl-ACPmalonyl-[acyl-carrier-protein] C-acyltransferase (decarboxylating), EC 2.3.1.41
   11-methyl-dodecanoyl-ACP + H+ + Malonyl-[acyl-carrier protein] → 13-methyl-3-oxo-tetra-decanoyl-ACP + acyl carrier protein + CO2  (cytosol)
   Genes: EC2726950_RS07350 and EC2726950_RS07330
   MetaNetX MNXR47565

20. 13-methyl-3-oxo-tetra-decanoyl-ACPNADP+ oxidoreductase, EC 1.1.1.100
   13-methyl-3-oxo-tetra-decanoyl-ACP + H+ + NADPH ⇌ 13-methyl-3-hydroxy-tetra-decanoyl-ACP + NADP+  (cytosol)
   Genes: EC2726950_RS07340 or EC2726950_RS24545
   MetaNetX MNXR27675

21. 13-methyl-3-hydroxy-tetra-decanoyl-ACP hydro-lyase, EC 4.2.1.59
   13-methyl-3-hydroxy-tetra-decanoyl-ACP → 13-methyl-trans-tetra-dec-2-enoyl-ACP + H2O  (cytosol)
   MetaNetX MNXR27676

22. 13-methyl-trans-tetra-dec-2-enoyl-ACPNAD+ oxidoreductase (A-specific), EC 1.3.1.9
   13-methyl-trans-tetra-dec-2-enoyl-ACP + H+ + NADH → 13-methyl-tetra-decanoyl-ACP + NAD+  (cytosol)
   Genes: EC2726950_RS08625
   MetaNetX MNXR27717

23. 13-methyl-tetra-decanoyl-ACPmalonyl-[acyl-carrier-protein] C-acyltransferase (decarboxylating), EC 2.3.1.41
   13-methyl-tetra-decanoyl-ACP + H+ + Malonyl-[acyl-carrier protein] → 15-methyl-3-oxo-hexa-decanoyl-ACP + acyl carrier protein + CO2  (cytosol)
   Genes: EC2726950_RS07350 and EC2726950_RS07330
   MetaNetX MNXR47566

24. 15-methyl-3-oxo-hexa-decanoyl-ACPNADP+ oxidoreductase, EC 1.1.1.100
   15-methyl-3-oxo-hexa-decanoyl-ACP + H+ + NADPH ⇌ 15-methyl-3-hydroxy-hexa-decanoyl-ACP + NADP+  (cytosol)
   Genes: EC2726950_RS07340 or EC2726950_RS24545
   MetaNetX MNXR27679

25. 15-methyl-3-hydroxy-hexa-decanoyl-ACP hydro-lyase, EC 4.2.1.59
   15-methyl-3-hydroxy-hexa-decanoyl-ACP → 15-methyl-trans-hexa-dec-2-enoyl-ACP + H2O  (cytosol)
   MetaNetX MNXR27680

26. 15-methyl-trans-hexa-dec-2-enoyl-ACPNAD+ oxidoreductase (A-specific), EC 1.3.1.9
   15-methyl-trans-hexa-dec-2-enoyl-ACP + H+ + NADH → 15-methyl-hexa-decanoyl-ACP + NAD+  (cytosol)
   Genes: EC2726950_RS08625
   MetaNetX MNXR27718

27. 4-methyl-3-oxo-hexanoyl-ACPmalonyl-[acyl-carrier-protein] C-acyltransferase (decarboxylating), EC 2.3.1.41
   2-methylbutanoyl-ACP,2-methylbutyryl-ACP + H+ + Malonyl-[acyl-carrier protein] → 4-methyl-3-oxo-hexanoyl-ACP + acyl carrier protein + CO2  (cytosol)
   Genes: EC2726950_RS07350 and EC2726950_RS07330
   MetaNetX MNXR47554

28. 4-methyl-3-oxo-hexanoyl-ACPNADP+ oxidoreductase, EC 1.1.1.100
   4-methyl-3-oxo-hexanoyl-ACP + H+ + NADPH ⇌ 4-methyl-3-hydroxy-hexanoyl-ACP + NADP+  (cytosol)
   Genes: EC2726950_RS07340 or EC2726950_RS24545
   MetaNetX MNXR27634

29. 4-methyl-3-hydroxy-hexanoyl-ACP hydro-lyase, EC 4.2.1.59
   4-methyl-3-hydroxy-hexanoyl-ACP → 4-methyl-trans-hex-2-enoyl-ACP + H2O  (cytosol)
   MetaNetX MNXR27635

30. 4-methyl-trans-hex-2-enoyl-ACPNAD+ oxidoreductase (A-specific), EC 1.3.1.9
   4-methyl-trans-hex-2-enoyl-ACP + H+ + NADH → 4-methyl-hexanoyl-ACP + NAD+  (cytosol)
   Genes: EC2726950_RS08625
   MetaNetX MNXR27707

31. 4-methyl-hexanoyl-ACPmalonyl-[acyl-carrier-protein] C-acyltransferase (decarboxylating), EC 2.3.1.41
   4-methyl-hexanoyl-ACP + H+ + Malonyl-[acyl-carrier protein] → 6-methyl-3-oxo-octanoyl-ACP + acyl carrier protein + CO2  (cytosol)
   Genes: EC2726950_RS07350 and EC2726950_RS07330
   MetaNetX MNXR47555

32. 6-methyl-3-oxo-octanoyl-ACPNADP+ oxidoreductase, EC 1.1.1.100
   6-methyl-3-oxo-octanoyl-ACP + H+ + NADPH ⇌ 6-methyl-3-hydroxy-octanoyl-ACP + NADP+  (cytosol)
   Genes: EC2726950_RS24545 or EC2726950_RS07340
   MetaNetX MNXR27638

33. 6-methyl-3-hydroxy-octanoyl-ACP hydro-lyase, EC 4.2.1.59
   6-methyl-3-hydroxy-octanoyl-ACP → 6-methyl-trans-oct-2-enoyl-ACP + H2O  (cytosol)
   MetaNetX MNXR27639

34. 6-methyl-trans-oct-2-enoyl-ACPNAD+ oxidoreductase (A-specific), EC 1.3.1.9
   6-methyl-trans-oct-2-enoyl-ACP + H+ + NADH → 6-methyl-octanoyl-ACP + NAD+  (cytosol)
   Genes: EC2726950_RS08625
   MetaNetX MNXR27708

35. 6-methyl-octanoyl-ACPmalonyl-[acyl-carrier-protein] C-acyltransferase (decarboxylating), EC 2.3.1.41
   6-methyl-octanoyl-ACP + H+ + Malonyl-[acyl-carrier protein] → 8-methyl-3-oxo-decanoyl-ACP + acyl carrier protein + CO2  (cytosol)
   Genes: EC2726950_RS07330 and EC2726950_RS07350
   MetaNetX MNXR47556

36. 8-methyl-3-oxo-decanoyl-ACPNADP+ oxidoreductase, EC 1.1.1.100
   8-methyl-3-oxo-decanoyl-ACP + H+ + NADPH ⇌ 8-methyl-3-hydroxy-decanoyl-ACP + NADP+  (cytosol)
   Genes: EC2726950_RS24545 or EC2726950_RS07340
   MetaNetX MNXR27642

37. 8-methyl-3-hydroxy-decanoyl-ACP hydro-lyase, EC 4.2.1.59
   8-methyl-3-hydroxy-decanoyl-ACP → 8-methyl-trans-dec-2-enoyl-ACP + H2O  (cytosol)
   MetaNetX MNXR27643

38. 8-methyl-trans-dec-2-enoyl-ACPNAD+ oxidoreductase (A-specific), EC 1.3.1.9
   8-methyl-trans-dec-2-enoyl-ACP + H+ + NADH → 8-methyl-decanoyl-ACP + NAD+  (cytosol)
   Genes: EC2726950_RS08625
   MetaNetX MNXR27709

39. 8-methyl-decanoyl-ACPmalonyl-[acyl-carrier-protein] C-acyltransferase (decarboxylating), EC 2.3.1.41
   8-methyl-decanoyl-ACP + H+ + Malonyl-[acyl-carrier protein] → 10-methyl-3-oxo-dodecanoyl-ACP + acyl carrier protein + CO2  (cytosol)
   Genes: EC2726950_RS07350 and EC2726950_RS07330
   MetaNetX MNXR47557

40. 10-methyl-3-oxo-dodecanoyl-ACPNADP+ oxidoreductase, EC 1.1.1.100
   10-methyl-3-oxo-dodecanoyl-ACP + H+ + NADPH ⇌ 10-methyl-3-hydroxy-dodecanoyl-ACP + NADP+  (cytosol)
   Genes: EC2726950_RS07340 or EC2726950_RS24545
   MetaNetX MNXR27646

41. 10-methyl-3-hydroxy-dodecanoyl-ACP hydro-lyase, EC 4.2.1.59
   10-methyl-3-hydroxy-dodecanoyl-ACP → 10-methyl-trans-dodec-2-enoyl-ACP + H2O  (cytosol)
   MetaNetX MNXR27647

42. 10-methyl-trans-dodec-2-enoyl-ACPNAD+ oxidoreductase (A-specific), EC 1.3.1.9
   10-methyl-trans-dodec-2-enoyl-ACP + H+ + NADH → 10-methyl-dodecanoyl-ACP + NAD+  (cytosol)
   Genes: EC2726950_RS08625
   MetaNetX MNXR27710

43. 10-methyl-dodecanoyl-ACPmalonyl-[acyl-carrier-protein] C-acyltransferase (decarboxylating), EC 2.3.1.41
   10-methyl-dodecanoyl-ACP + H+ + Malonyl-[acyl-carrier protein] → 12-methyl-3-oxo-tetra-decanoyl-ACP + acyl carrier protein + CO2  (cytosol)
   Genes: EC2726950_RS07330 and EC2726950_RS07350
   MetaNetX MNXR47558

44. 12-methyl-3-oxo-tetra-decanoyl-ACPNADP+ oxidoreductase, EC 1.1.1.100
   12-methyl-3-oxo-tetra-decanoyl-ACP + H+ + NADPH ⇌ 12-methyl-3-hydroxy-tetra-decanoyl-ACP + NADP+  (cytosol)
   Genes: EC2726950_RS24545 or EC2726950_RS07340
   MetaNetX MNXR27650

45. 12-methyl-3-hydroxy-tetra-decanoyl-ACP hydro-lyase, EC 4.2.1.59
   12-methyl-3-hydroxy-tetra-decanoyl-ACP → 12-methyl-trans-tetra-dec-2-enoyl-ACP + H2O  (cytosol)
   MetaNetX MNXR27651

46. 12-methyl-trans-tetra-dec-2-enoyl-ACPNAD+ oxidoreductase (A-specific), EC 1.3.1.9
   12-methyl-trans-tetra-dec-2-enoyl-ACP + H+ + NADH → 12-methyl-tetra-decanoyl-ACP + NAD+  (cytosol)
   Genes: EC2726950_RS08625
   MetaNetX MNXR27711

47. 12-methyl-tetra-decanoyl-ACPmalonyl-[acyl-carrier-protein] C-acyltransferase (decarboxylating), EC 2.3.1.41
   12-methyl-tetra-decanoyl-ACP + H+ + Malonyl-[acyl-carrier protein] → 14-methyl-3-oxo-hexa-decanoyl-ACP + acyl carrier protein + CO2  (cytosol)
   Genes: EC2726950_RS07350 and EC2726950_RS07330
   MetaNetX MNXR47559

48. 14-methyl-3-oxo-hexa-decanoyl-ACPNADP+ oxidoreductase, EC 1.1.1.100
   14-methyl-3-oxo-hexa-decanoyl-ACP + H+ + NADPH ⇌ 14-methyl-3-hydroxy-hexa-decanoyl-ACP + NADP+  (cytosol)
   Genes: EC2726950_RS24545 or EC2726950_RS07340
   MetaNetX MNXR27654

49. 14-methyl-3-hydroxy-hexa-decanoyl-ACP hydro-lyase, EC 4.2.1.59
   14-methyl-3-hydroxy-hexa-decanoyl-ACP → 14-methyl-trans-hexa-dec-2-enoyl-ACP + H2O  (cytosol)
   MetaNetX MNXR27655

50. 14-methyl-trans-hexa-dec-2-enoyl-ACPNAD+ oxidoreductase (A-specific), EC 1.3.1.9
   14-methyl-trans-hexa-dec-2-enoyl-ACP + H+ + NADH → 14-methyl-hexa-decanoyl-ACP + NAD+  (cytosol)
   Genes: EC2726950_RS08625
   MetaNetX MNXR27712

51. 10-methyl-trans-undec-2-enoyl-ACPNAD+ oxidoreductase (A-specific), EC 1.3.1.9
   10-methyl-trans-undec-2-enoyl-ACP + H+ + NADH → 10-methyl-undecanoyl-ACP + NAD+  (cytosol)
   Genes: EC2726950_RS08625
   MetaNetX MNXR27722

52. 10-methyl-undecanoyl-ACPmalonyl-[acyl-carrier-protein] C-acyltransferase (decarboxylating), EC 2.3.1.41
   10-methyl-undecanoyl-ACP + H+ + Malonyl-[acyl-carrier protein] → 12-methyl-3-oxo-tridecanoyl-ACP + acyl carrier protein + CO2  (cytosol)
   Genes: EC2726950_RS07330 and EC2726950_RS07350
   MetaNetX MNXR47572

53. 12-methyl-3-oxo-tridecanoyl-ACPNADP+ oxidoreductase, EC 1.1.1.100
   12-methyl-3-oxo-tridecanoyl-ACP + H+ + NADPH ⇌ 12-methyl-3-hydroxy-tridecanoyl-ACP + NADP+  (cytosol)
   Genes: EC2726950_RS24545 or EC2726950_RS07340
   MetaNetX MNXR27700

54. 12-methyl-trans-tridec-2-enoyl-ACPNAD+ oxidoreductase (A-specific), EC 1.3.1.9
   12-methyl-trans-tridec-2-enoyl-ACP + H+ + NADH → 12-methyl-tridecanoyl-ACP + NAD+  (cytosol)
   Genes: EC2726950_RS08625
   MetaNetX MNXR27723

55. 12-methyl-tridecanoyl-ACPmalonyl-[acyl-carrier-protein] C-acyltransferase (decarboxylating), EC 2.3.1.41
   12-methyl-tridecanoyl-ACP + H+ + Malonyl-[acyl-carrier protein] → 14-methyl-3-oxo-pentadecanoyl-ACP + acyl carrier protein + CO2  (cytosol)
   Genes: EC2726950_RS07350 and EC2726950_RS07330
   MetaNetX MNXR47573

56. 14-methyl-3-oxo-pentadecanoyl-ACPNADP+ oxidoreductase, EC 1.1.1.100
   14-methyl-3-oxo-pentadecanoyl-ACP + H+ + NADPH ⇌ 14-methyl-3-hydroxy-pentadecanoyl-ACP + NADP+  (cytosol)
   Genes: EC2726950_RS07340 or EC2726950_RS24545
   MetaNetX MNXR27704

57. 14-methyl-trans-pentadec-2-enoyl-ACPNAD+ oxidoreductase (A-specific), EC 1.3.1.9
   14-methyl-trans-pentadec-2-enoyl-ACP + H+ + NADH → 14-methyl-pentadecanoyl-ACP + NAD+  (cytosol)
   Genes: EC2726950_RS08625
   MetaNetX MNXR27724

58. 4-methyl-trans-pent-2-enoyl-ACPNAD+ oxidoreductase (A-specific), EC 1.3.1.9
   4-methyl-trans-pent-2-enoyl-ACP + H+ + NADH → 4-methyl-pentanoyl-ACP + NAD+  (cytosol)
   Genes: EC2726950_RS08625
   MetaNetX MNXR27719

59. 4-methyl-pentanoyl-ACPmalonyl-[acyl-carrier-protein] C-acyltransferase (decarboxylating), EC 2.3.1.41
   4-methyl-pentanoyl-ACP + H+ + Malonyl-[acyl-carrier protein] → 6-methyl-3-oxo-heptanoyl-ACP + acyl carrier protein + CO2  (cytosol)
   Genes: EC2726950_RS07330 and EC2726950_RS07350
   MetaNetX MNXR47569

60. 6-methyl-3-oxo-heptanoyl-ACPNADP+ oxidoreductase, EC 1.1.1.100
   6-methyl-3-oxo-heptanoyl-ACP + H+ + NADPH ⇌ 6-methyl-3-hydroxy-heptanoyl-ACP + NADP+  (cytosol)
   Genes: EC2726950_RS07340 or EC2726950_RS24545
   MetaNetX MNXR27688

61. 6-methyl-trans-hept-2-enoyl-ACPNAD+ oxidoreductase (A-specific), EC 1.3.1.9
   6-methyl-trans-hept-2-enoyl-ACP + H+ + NADH → 6-methyl-heptanoyl-ACP + NAD+  (cytosol)
   Genes: EC2726950_RS08625
   MetaNetX MNXR27720

62. 6-methyl-heptanoyl-ACPmalonyl-[acyl-carrier-protein] C-acyltransferase (decarboxylating), EC 2.3.1.41
   6-methyl-heptanoyl-ACP + H+ + Malonyl-[acyl-carrier protein] → 8-methyl-3-oxo-nonanoyl-ACP + acyl carrier protein + CO2  (cytosol)
   Genes: EC2726950_RS07350 and EC2726950_RS07330
   MetaNetX MNXR47570

63. 8-methyl-3-oxo-nonanoyl-ACPNADP+ oxidoreductase, EC 1.1.1.100
   8-methyl-3-oxo-nonanoyl-ACP + H+ + NADPH ⇌ 8-methyl-3-hydroxy-nonanoyl-ACP + NADP+  (cytosol)
   Genes: EC2726950_RS24545 or EC2726950_RS07340
   MetaNetX MNXR27692

64. 8-methyl-trans-non-2-enoyl-ACPNAD+ oxidoreductase (A-specific), EC 1.3.1.9
   8-methyl-trans-non-2-enoyl-ACP + H+ + NADH → 8-methyl-nonanoyl-ACP + NAD+  (cytosol)
   Genes: EC2726950_RS08625
   MetaNetX MNXR27721

65. 8-methyl-nonanoyl-ACPmalonyl-[acyl-carrier-protein] C-acyltransferase (decarboxylating), EC 2.3.1.41
   8-methyl-nonanoyl-ACP + H+ + Malonyl-[acyl-carrier protein] → 10-methyl-3-oxo-undecanoyl-ACP + acyl carrier protein + CO2  (cytosol)
   Genes: EC2726950_RS07350 and EC2726950_RS07330
   MetaNetX MNXR47571

66. 10-methyl-3-oxo-undecanoyl-ACPNADP+ oxidoreductase, EC 1.1.1.100
   10-methyl-3-oxo-undecanoyl-ACP + H+ + NADPH ⇌ 10-methyl-3-hydroxy-undecanoyl-ACP + NADP+  (cytosol)
   Genes: EC2726950_RS07340 or EC2726950_RS24545
   MetaNetX MNXR27696

67. 3-hydroxyacyl-CoA dehydratase (3-hydroxyisobutyryl-CoA), EC 4.2.1.17
   2-Methylprop-2-enoyl-CoA + H2O → (S)-3-Hydroxyisobutyryl-CoA  (cytosol)
   Genes: EC2726950_RS14520 or EC2726950_RS22605
   MetaNetX MNXR32870

68. 3-hydroxyacyl-CoA ((R)-3-hydroxybutanoyl-CoA), EC 4.2.1.55
   (R)-3-hydroxybutanoyl-CoA(4-) ⇌ crotonoyl-CoA(4-) + H2O  (cytosol)
   Genes: EC2726950_RS24535
   MetaNetX MNXR154

69. 3-hydroxyacyl-CoA dehydratase (3-hydroxybutanoyl-CoA), EC 4.2.1.17
   (S)-3-hydroxybutanoyl-CoA(4-) ⇌ crotonoyl-CoA(4-) + H2O  (cytosol)
   Genes: EC2726950_RS14520 or EC2726950_RS22605
   MetaNetX MNXR1863

70. 2-Methylprop-2-enoyl-CoA (2-Methylbut-2-enoyl-CoA), EC 4.2.1.17
   2-methylcrotonoyl-CoA(4-) + H2O ⇌ (2S,3S)-3-hydroxy-2-methylbutanoyl-CoA(4-)  (cytosol)
   Genes: EC2726950_RS22605 or EC2726950_RS14520
   MetaNetX MNXR1873

71. 3-hydroxyacyl-CoA dehydrogenase (2-Methylacetoacetyl-CoA), EC 1.1.1.35
   (2S,3S)-3-hydroxy-2-methylbutanoyl-CoA(4-) + NAD+ ⇌ 2-methylacetoacetyl-CoA(4-) + H+ + NADH  (cytosol)
   Genes: ((EC2726950_RS22605 or EC2726950_RS14520) and unknown gene) or (EC2726950_RS22605 or EC2726950_RS14520)
   MetaNetX MNXR2909

72. Fatty-Acid- Coenzyme A Ligase (Tetradecanoate), EC 6.2.1.3
   ATP + CoA + tetradecanoate (n-C14:0) → AMP + Diphosphate + Tetradecanoyl-CoA (n-C14:0CoA)  (cytosol)
   Genes: WP_001295492.1 or EC2726950_RS11370

73. C160 Fatty Acid Activation, EC 6.2.1.3
   ATP + CoA + Hexadecanoate (n-C16:0) → AMP + Palmitoyl-CoA (n-C16:0CoA) + Diphosphate  (cytosol)
   Genes: EC2726950_RS11370 or WP_001295492.1

74. Fatty-Acid- Coenzyme A Ligase (Hexadecenoate)
   ATP + CoA + Hexadecenoate (n-C16:1) ⇌ AMP + Hexadecenoyl-CoA (n-C16:1CoA) + Diphosphate  (cytosol)
   Genes: WP_001295492.1 or EC2726950_RS11370
   MetaNetX MNXR99156

75. C180 Fatty Acid Activation, EC 6.2.1.3
   ATP + CoA + octadecanoate (n-C18:0) → AMP + Diphosphate + Stearoyl-CoA (n-C18:0CoA)  (cytosol)
   Genes: WP_001295492.1 or EC2726950_RS11370

76. C181 Fatty Acid Activation, EC 6.2.1.3
   ATP + CoA + octadecenoate (n-C18:1) → AMP + Octadecenoyl-CoA (n-C18:1CoA) + Diphosphate  (cytosol)
   Genes: EC2726950_RS11370 or WP_001295492.1

77. fatty-acid--CoA ligase (ANTEISO15), EC 6.2.1.3
   ATP + CoA + Fatty acid (Anteiso-C15:0) ⇌ fa4coa,Anteiso-C15:0 CoA Anteisopentadecanoyl-CoA + AMP + Diphosphate  (cytosol)
   Genes: WP_001295492.1 or EC2726950_RS11370
   MetaNetX MNXR27602

78. fatty-acid--CoA ligase (ANTEISO17), EC 6.2.1.3
   ATP + CoA + Fatty acid (Anteiso-C17:0) ⇌ fa12coa,Anteiso-C17:0 CoA Anteisoheptadecanoyl-CoA + AMP + Diphosphate  (cytosol)
   Genes: EC2726950_RS11370 or WP_001295492.1
   MetaNetX MNXR27605

79. fatty-acid--CoA ligase (ISO14), EC 6.2.1.3
   ATP + CoA + Fatty acid (Iso-C14:0) ⇌ AMP + fa1coa,Iso-C14:0 CoA Isotetradecanoyl-CoA + Diphosphate  (cytosol)
   Genes: WP_001295492.1 or EC2726950_RS11370
   MetaNetX MNXR27601

80. fatty-acid--CoA ligase (ISO15), EC 6.2.1.3
   ATP + CoA + Fatty acid (Iso-C15:0) ⇌ AMP + fa3coa,Iso-C15:0 CoA Isopentadecanoyl-CoA + Diphosphate  (cytosol)
   Genes: EC2726950_RS11370 or WP_001295492.1
   MetaNetX MNXR27603

81. fatty-acid--CoA ligase (ISO16), EC 6.2.1.3
   ATP + CoA + Fatty acid (iso-C16:0) ⇌ AMP + fa6coa,Iso-C16:0 CoA Isohexadecanoyl-CoA + Diphosphate  (cytosol)
   Genes: EC2726950_RS11370 or WP_001295492.1
   MetaNetX MNXR27604

82. fatty-acid--CoA ligase (ISO17), EC 6.2.1.3
   ATP + CoA + Fatty acid (Iso-C17:0) ⇌ AMP + fa11coa, Iso-C17:0 CoA Isoheptadecanoyl-CoA + Diphosphate  (cytosol)
   Genes: WP_001295492.1 or EC2726950_RS11370
   MetaNetX MNXR27606

83. 3-hydroxyacyl-CoA dehydrogenase (acetoacetyl-CoA), EC 1.1.1.35
   Acetoacetyl-CoA + H+ + NADH ⇌ (S)-3-hydroxybutanoyl-CoA(4-) + NAD+  (cytosol)
   Genes: (unknown gene and (EC2726950_RS22605 or EC2726950_RS14520)) or (EC2726950_RS14520 or EC2726950_RS22605)
   MetaNetX MNXR2899

84. 3-hydroxyacyl-CoA dehydrogenase (3-oxohexanoyl-CoA), EC 1.1.1.35
   3-Oxohexanoyl-CoA + H+ + NADH ⇌ (S)-3-Hydroxyhexanoyl-CoA + NAD+  (cytosol)
   Genes: ((EC2726950_RS22605 or EC2726950_RS14520) and unknown gene) or (EC2726950_RS22605 or EC2726950_RS14520)
   MetaNetX MNXR2901

85. 3-hydroxyacyl-CoA dehydrogenase (3-oxooctanoyl-CoA), EC 1.1.1.35
   3-Oxooctanoyl-CoA + H+ + NADH ⇌ (S)-3-Hydroxyoctanoyl-CoA + NAD+  (cytosol)
   Genes: (unknown gene and (EC2726950_RS22605 or EC2726950_RS14520)) or (EC2726950_RS22605 or EC2726950_RS14520)
   MetaNetX MNXR2902

86. 3-hydroxyacyl-CoA dehydratase (3-hydroxyoctanoyl-CoA), EC 4.2.1.17
   (S)-3-Hydroxyoctanoyl-CoA ⇌ H2O + trans-Oct-2-enoyl-CoA  (cytosol)
   Genes: EC2726950_RS14520 or EC2726950_RS22605
   MetaNetX MNXR1867

87. 3-hydroxyacyl-CoA dehydrogenase (3-oxodecanoyl-CoA), EC 1.1.1.35
   3-Oxodecanoyl-CoA + H+ + NADH ⇌ (S)-3-Hydroxydecanoyl-CoA + NAD+  (cytosol)
   Genes: ((EC2726950_RS22605 or EC2726950_RS14520) and unknown gene) or (EC2726950_RS22605 or EC2726950_RS14520)
   MetaNetX MNXR2903

88. 3-hydroxyacyl-CoA dehydratase (3-hydroxydecanoyl-CoA), EC 4.2.1.17
   (S)-3-Hydroxydecanoyl-CoA ⇌ trans-Dec-2-enoyl-CoA + H2O  (cytosol)
   Genes: EC2726950_RS22605 or EC2726950_RS14520
   MetaNetX MNXR1868

89. 3-hydroxyacyl-CoA dehydrogenase (3-oxododecanoyl-CoA), EC 1.1.1.35
   3-Oxododecanoyl-CoA + H+ + NADH ⇌ (S)-3-Hydroxydodecanoyl-CoA + NAD+  (cytosol)
   Genes: (unknown gene and (EC2726950_RS14520 or EC2726950_RS22605)) or (EC2726950_RS14520 or EC2726950_RS22605)
   MetaNetX MNXR2904

90. 3-hydroxyacyl-CoA dehydratase (3-hydroxydodecanoyl-CoA), EC 4.2.1.17
   (S)-3-Hydroxydodecanoyl-CoA ⇌ trans-Dodec-2-enoyl-CoA + H2O  (cytosol)
   Genes: EC2726950_RS14520 or EC2726950_RS22605
   MetaNetX MNXR1869

91. 3-hydroxyacyl-CoA dehydrogenase (3-oxotetradecanoyl-CoA), EC 1.1.1.35
   3-Oxotetradecanoyl-CoA + H+ + NADH ⇌ (S)-3-Hydroxytetradecanoyl-CoA + NAD+  (cytosol)
   Genes: (unknown gene and (EC2726950_RS22605 or EC2726950_RS14520)) or (EC2726950_RS14520 or EC2726950_RS22605)
   MetaNetX MNXR2905

92. 3-hydroxyacyl-CoA dehydratase (3-hydroxytetradecanoyl-CoA), EC 4.2.1.17
   (S)-3-Hydroxytetradecanoyl-CoA ⇌ H2O + trans-Tetradec-2-enoyl-CoA  (cytosol)
   Genes: EC2726950_RS22605 or EC2726950_RS14520
   MetaNetX MNXR1870

93. 3-hydroxyacyl-CoA dehydrogenase (3-oxohexadecanoyl-CoA), EC 1.1.1.35
   3-oxopalmitoyl-CoA(4-) + H+ + NADH ⇌ (S)-3-Hydroxyhexadecanoyl-CoA + NAD+  (cytosol)
   Genes: (unknown gene and (EC2726950_RS22605 or EC2726950_RS14520)) or (EC2726950_RS14520 or EC2726950_RS22605)
   MetaNetX MNXR2906

94. 3-hydroxyacyl-CoA dehydratase (3-hydroxyhexadecanoyl-CoA), EC 4.2.1.17
   (S)-3-Hydroxyhexadecanoyl-CoA ⇌ H2O + trans-Hexadec-2-enoyl-CoA  (cytosol)
   Genes: EC2726950_RS22605 or EC2726950_RS14520
   MetaNetX MNXR1871

95. 3-hydroxyadipyl-CoA dehydrogenase (NADH), EC 1.1.1.35
   (3S)-3-Hydroxyadipyl-CoA + NAD+ → H+ + NADH + 3-Oxoadipyl-CoA  (cytosol)
   Genes: (unknown gene and (EC2726950_RS22605 or EC2726950_RS14520)) or (EC2726950_RS22605 or EC2726950_RS14520)
   MetaNetX MNXR60328

96. beta-ketoacyl-ACP synthase, EC 2.3.1.41
   Acetyl-ACP + H+ + Malonyl-[acyl-carrier protein] → acyl carrier protein + Acetoacetyl-ACP + CO2  (cytosol)
   Genes: (EC2726950_RS07350 and EC2726950_RS07330) or EC2726950_RS14435
   MetaNetX MNXR83172

97. 3-oxoacyl-[acyl-carrier-protein] reductase (n-C4:0), EC 1.1.1.100
   Acetoacetyl-ACP + H+ + NADPH ⇌ (3R)-3-Hydroxyacyl-[acyl-carrier protein] + NADP+  (cytosol)
   Genes: EC2726950_RS07340 or EC2726950_RS24545
   MetaNetX MNXR74285

98. 3-hydroxyacyl-[acyl-carrier-protein] dehydratase (n-C4:0), EC 4.2.1.59
   (3R)-3-Hydroxyacyl-[acyl-carrier protein] → But-2-enoyl-[acyl-carrier protein] + H2O  (cytosol)
   MetaNetX MNXR71008

99. enoyl-[acyl-carrier-protein] reductase (NADH) (n-C4:0), EC 1.3.1.9
   But-2-enoyl-[acyl-carrier protein] + H+ + NADH → Butyryl-ACP (n-C4:0ACP) + NAD+  (cytosol)
   Genes: EC2726950_RS08625

100. 3-oxoacyl-[acyl-carrier-protein] synthase (n-C6:0), EC 2.3.1.41
   Butyryl-ACP (n-C4:0ACP) + H+ + Malonyl-[acyl-carrier protein] → 3-Oxohexanoyl-[acyl-carrier protein] + acyl carrier protein + CO2  (cytosol)
   Genes: (EC2726950_RS07350 and EC2726950_RS07330) or EC2726950_RS14435
   MetaNetX MNXR81385

101. 3-oxoacyl-[acyl-carrier-protein] reductase (n-C6:0), EC 1.1.1.100
   3-Oxohexanoyl-[acyl-carrier protein] + H+ + NADPH ⇌ (R)-3-Hydroxyhexanoyl-[acyl-carrier protein] + NADP+  (cytosol)
   Genes: EC2726950_RS24545 or EC2726950_RS07340
   MetaNetX MNXR68190

102. 3-hydroxyacyl-[acyl-carrier-protein] dehydratase (n-C6:0), EC 4.2.1.59
   (R)-3-Hydroxyhexanoyl-[acyl-carrier protein] → H2O + trans-Hex-2-enoyl-[acyl-carrier protein]  (cytosol)
   MetaNetX MNXR68177

103. enoyl-[acyl-carrier-protein] reductase (NADH) (n-C6:0), EC 1.3.1.9
   H+ + NADH + trans-Hex-2-enoyl-[acyl-carrier protein] → Hexanoyl-ACP (n-C6:0ACP) + NAD+  (cytosol)
   Genes: EC2726950_RS08625
   MetaNetX MNXR68780

104. 3-oxoacyl-[acyl-carrier-protein] synthase (n-C8:0), EC 2.3.1.41
   H+ + Hexanoyl-ACP (n-C6:0ACP) + Malonyl-[acyl-carrier protein] → 3-Oxooctanoyl-[acyl-carrier protein] + acyl carrier protein + CO2  (cytosol)
   Genes: (EC2726950_RS07330 and EC2726950_RS07350) or EC2726950_RS14435
   MetaNetX MNXR81386

105. 3-oxoacyl-[acyl-carrier-protein] reductase (n-C8:0), EC 1.1.1.100
   3-Oxooctanoyl-[acyl-carrier protein] + H+ + NADPH ⇌ (R)-3-Hydroxyoctanoyl-[acyl-carrier protein] + NADP+  (cytosol)
   Genes: EC2726950_RS07340 or EC2726950_RS24545
   MetaNetX MNXR68191

106. 3-hydroxyacyl-[acyl-carrier-protein] dehydratase (n-C8:0), EC 4.2.1.59
   (R)-3-Hydroxyoctanoyl-[acyl-carrier protein] → H2O + trans-Oct-2-enoyl-[acyl-carrier protein]  (cytosol)
   MetaNetX MNXR68178

107. enoyl-[acyl-carrier-protein] reductase (NADH) (n-C8:0), EC 1.3.1.9
   H+ + NADH + trans-Oct-2-enoyl-[acyl-carrier protein] → NAD+ + Octanoyl-ACP (n-C8:0ACP)  (cytosol)
   Genes: EC2726950_RS08625
   MetaNetX MNXR68782

108. 3-oxoacyl-[acyl-carrier-protein] synthase (n-C10:0), EC 2.3.1.41
   H+ + Malonyl-[acyl-carrier protein] + Octanoyl-ACP (n-C8:0ACP) → 3-Oxodecanoyl-[acyl-carrier protein] + acyl carrier protein + CO2  (cytosol)
   Genes: (EC2726950_RS07330 and EC2726950_RS07350) or EC2726950_RS14435
   MetaNetX MNXR81380

109. 3-oxoacyl-[acyl-carrier-protein] reductase (n-C10:0), EC 1.1.1.100
   3-Oxodecanoyl-[acyl-carrier protein] + H+ + NADPH ⇌ (R)-3-Hydroxydecanoyl-[acyl-carrier protein] + NADP+  (cytosol)
   Genes: EC2726950_RS07340 or EC2726950_RS24545
   MetaNetX MNXR68183

110. 3-hydroxyacyl-[acyl-carrier-protein] dehydratase (n-C10:0), EC 4.2.1.59
   (R)-3-Hydroxydecanoyl-[acyl-carrier protein] → H2O + trans-Dec-2-enoyl-[acyl-carrier protein]  (cytosol)
   MetaNetX MNXR68167

111. enoyl-[acyl-carrier-protein] reductase (NADH) (n-C10:0), EC 1.3.1.9
   H+ + NADH + trans-Dec-2-enoyl-[acyl-carrier protein] → Decanoyl-ACP (n-C10:0ACP) + NAD+  (cytosol)
   Genes: EC2726950_RS08625
   MetaNetX MNXR68768

112. 3-oxoacyl-[acyl-carrier-protein] synthase (n-C12:0), EC 2.3.1.41
   Decanoyl-ACP (n-C10:0ACP) + H+ + Malonyl-[acyl-carrier protein] → 3-Oxododecanoyl-[acyl-carrier protein] + acyl carrier protein + CO2  (cytosol)
   Genes: (EC2726950_RS07350 and EC2726950_RS07330) or EC2726950_RS14435
   MetaNetX MNXR81381

113. 3-oxoacyl-[acyl-carrier-protein] reductase (n-C12:0), EC 1.1.1.100
   3-Oxododecanoyl-[acyl-carrier protein] + H+ + NADPH ⇌ (R)-3-Hydroxydodecanoyl-[acyl-carrier protein] + NADP+  (cytosol)
   Genes: EC2726950_RS07340 or EC2726950_RS24545
   MetaNetX MNXR68184

114. 3-hydroxyacyl-[acyl-carrier-protein] dehydratase (n-C12:0), EC 4.2.1.59
   (R)-3-Hydroxydodecanoyl-[acyl-carrier protein] → H2O + trans-Dodec-2-enoyl-[acyl-carrier protein]  (cytosol)
   MetaNetX MNXR68168

115. enoyl-[acyl-carrier-protein] reductase (NADH) (n-C12:0), EC 1.3.1.9
   H+ + NADH + trans-Dodec-2-enoyl-[acyl-carrier protein] → Dodecanoyl-ACP (n-C12:0ACP) + NAD+  (cytosol)
   Genes: EC2726950_RS08625
   MetaNetX MNXR68770

116. 3-oxoacyl-[acyl-carrier-protein] synthase (n-C14:0), EC 2.3.1.41
   Dodecanoyl-ACP (n-C12:0ACP) + H+ + Malonyl-[acyl-carrier protein] → 3-Oxotetradecanoyl-[acyl-carrier protein] + acyl carrier protein + CO2  (cytosol)
   Genes: (EC2726950_RS07350 and EC2726950_RS07330) or EC2726950_RS14435
   MetaNetX MNXR81382

117. 3-oxoacyl-[acyl-carrier-protein] reductase (n-C14:0), EC 1.1.1.100
   3-Oxotetradecanoyl-[acyl-carrier protein] + H+ + NADPH ⇌ (R)-3-Hydroxytetradecanoyl-[acyl-carrier protein] + NADP+  (cytosol)
   Genes: EC2726950_RS07340 or EC2726950_RS24545
   MetaNetX MNXR68185

118. 3-hydroxyacyl-[acyl-carrier-protein] dehydratase (n-C14:0), EC 4.2.1.59
   (R)-3-Hydroxytetradecanoyl-[acyl-carrier protein] → H2O + trans-Tetradec-2-enoyl-[acyl-carrier protein]  (cytosol)
   MetaNetX MNXR68170

119. enoyl-[acyl-carrier-protein] reductase (NADH) (n-C14:0), EC 1.3.1.9
   H+ + NADH + trans-Tetradec-2-enoyl-[acyl-carrier protein] → Myristoyl-ACP (n-C14:0ACP) + NAD+  (cytosol)
   Genes: EC2726950_RS08625
   MetaNetX MNXR68773

120. 3-oxoacyl-[acyl-carrier-protein] synthase (n-C16:0), EC 2.3.1.41
   H+ + Malonyl-[acyl-carrier protein] + Myristoyl-ACP (n-C14:0ACP) → 3-Oxohexadecanoyl-[acyl-carrier protein] + acyl carrier protein + CO2  (cytosol)
   Genes: (EC2726950_RS07350 and EC2726950_RS07330) or EC2726950_RS14435
   MetaNetX MNXR81383

121. 3-oxoacyl-[acyl-carrier-protein] reductase (n-C16:0), EC 1.1.1.100
   3-Oxohexadecanoyl-[acyl-carrier protein] + H+ + NADPH ⇌ R-3-hydroxypalmitoyl-[acyl-carrier protein] + NADP+  (cytosol)
   Genes: EC2726950_RS24545 or EC2726950_RS07340
   MetaNetX MNXR68186

122. 3-hydroxyacyl-[acyl-carrier-protein] dehydratase (n-C16:0), EC 4.2.1.59
   R-3-hydroxypalmitoyl-[acyl-carrier protein] → H2O + trans-Hexadec-2-enoyl-[acyl-carrier protein]  (cytosol)
   MetaNetX MNXR68172

123. enoyl-[acyl-carrier-protein] reductase (NADH) (n-C16:0), EC 1.3.1.9
   H+ + NADH + trans-Hexadec-2-enoyl-[acyl-carrier protein] → NAD+ + Palmitoyl-ACP (n-C16:0ACP)  (cytosol)
   Genes: EC2726950_RS08625
   MetaNetX MNXR74372

124. 3-oxoacyl-[acyl-carrier-protein] synthase (n-C18:0), EC 2.3.1.41
   H+ + Malonyl-[acyl-carrier protein] + Palmitoyl-ACP (n-C16:0ACP) → 3-Oxooctadecanoyl-[acyl-carrier protein] + acyl carrier protein + CO2  (cytosol)
   Genes: EC2726950_RS07350 and EC2726950_RS07330
   MetaNetX MNXR79893

125. 3-oxoacyl-[acyl-carrier-protein] reductase (n-C18:0), EC 1.1.1.100
   3-Oxooctadecanoyl-[acyl-carrier protein] + H+ + NADPH ⇌ (R)-3-Hydroxyoctadecanoyl-[acyl-carrier protein] + NADP+  (cytosol)
   Genes: EC2726950_RS24545 or EC2726950_RS07340
   MetaNetX MNXR27735

126. 3-hydroxyacyl-[acyl-carrier-protein] dehydratase (n-C18:0), EC 4.2.1.59
   (R)-3-Hydroxyoctadecanoyl-[acyl-carrier protein] → H2O + trans-octadec-2-enoyl-[acyl-carrier protein]  (cytosol)
   MetaNetX MNXR27736

127. enoyl-[acyl-carrier-protein] reductase (NADH) (n-C18:0), EC 1.3.1.9
   H+ + NADH + trans-octadec-2-enoyl-[acyl-carrier protein] → NAD+ + Octadecanoyl-ACP (n-C18:0ACP)  (cytosol)
   Genes: EC2726950_RS08625
   MetaNetX MNXR27738

128. Palmitoyl Coenzyme A Hydrolase
   docosanoylcoa + H2O ⇌ CoA + Behenic acid + H+  (cytosol)
   Genes: WP_001737343.1 or EC2726950_RS03465 or EC2726950_RS13555
   MetaNetX MNXR103463

129. Palmitoyl Coenzyme A Hydrolase, EC 3.1.2.2
   H2O + tetracosanoyl-CoA (n-C24:0CoA) ⇌ CoA + H+ + lignocerate  (cytosol)
   Genes: EC2726950_RS03465 or WP_001737343.1 or EC2726950_RS13555

130. RE3237
   H2O + nervonyl coenzyme A ⇌ CoA + H+ + nervonate  (cytosol)
   Genes: EC2726950_RS13555 or EC2726950_RS03465 or WP_001737343.1
   MetaNetX MNXR103843

131. RE3238
   11-cis-eicosenoyl-CoA + H2O ⇌ Eicosenoic acid + CoA + H+  (cytosol)
   Genes: EC2726950_RS03465 or WP_001737343.1 or EC2726950_RS13555
   MetaNetX MNXR103844

132. RE3239
   cis-13-docosenoyl-CoA + H2O ⇌ CoA + docosenoic acid (C22:1) + H+  (cytosol)
   Genes: EC2726950_RS13555 or EC2726950_RS03465 or WP_001737343.1
   MetaNetX MNXR103845